One subsystem of 283166.5 (emmamglass/PATHGENN), a genome-scale metabolic model of Bartonella henselae str. Houston-1: 6 reactions and 3 genes.
The model file names no subsystems; reactions are grouped by the subsystem or pathway that their identifiers have in BiGG, VMH, KEGG or MetaCyc, so a group may be only a fragment of its pathway.
Identifiers like bhe:BH07690 are KEGG genes, often of other species, which seem to stand in for this genome's matching genes.

1. Gtp 8,9-Hydrolase, EC 3.5.4.16
   H2O + GTP -> Formamidopyrimidine nucleoside triphosphate + H+  (cytosol)
   Genes: bhe:BH07690

2. Formamidopyrimidine Nucleoside Triphosphate Amidohydrolase, EC 3.5.4.16
   H2O + Formamidopyrimidine nucleoside triphosphate <-> 2,5-Diaminopyrimidine nucleoside triphosphate + Formate + H+  (cytosol)
   Genes: bhe:BH07690

3. 2,5-Diaminopyrimidine Nucleoside Triphosphate Mutase, EC 3.5.4.16
   2,5-Diaminopyrimidine nucleoside triphosphate <-> 2,5-Diamino-6-(5'-triphosphoryl-3',4'-trihydroxy-2'-oxopentyl)- amino-4-oxopyrimidine  (cytosol)
   Genes: bhe:BH07690

4. 2-Amino-4-Hydroxy-6-(Erythro-1,2,3-Trihydroxypropyl) Dihydropteridine Triphosphate Hydrolase, EC 3.5.4.16
   2,5-Diamino-6-(5'-triphosphoryl-3',4'-trihydroxy-2'-oxopentyl)- amino-4-oxopyrimidine -> 7,8-Dihydroneopterin 3'-triphosphate + H2O  (cytosol)
   Genes: bhe:BH07690

5. Aminodeoxychorismate Synthase, EC 2.6.1.85
   L-Glutamine + Chorismate <-> ADC + L-Glutamate  (cytosol)
   Genes: hco:LOKO_02855

6. 7,8-dihydrofolate synthetase, EC 6.3.2.12, 6.3.2.17
   Dihydropteroate + ATP + L-Glutamate -> Dihydrofolate + ADP + Phosphate + H+  (cytosol)
   Genes: bhe:BH00330

Subsystem: Folate biosynthesis